A KEGG organism pathway
Organism: Paenibacillus sp. 32O-W (Prokaryotes > Bacteria > Bacilli > Paenibacillus)
Projected from a reference pathway through KEGG orthologs, so not all of it need apply to this organism.

Reactions:
  4-Hydroxy-2-oxopentanoate => Acetaldehyde. Acetaldehyde + Pyruvate <=> 4-Hydroxy-2-oxopentanoate (R00750, EC 4.1.3.39). Catalysed by 4-hydroxy 2-oxovalerate aldolase: IJ21_40030.
  (3S)-3-Hydroxyadipyl-CoA => 3-Oxoadipyl-CoA. (3S)-3-Hydroxyadipyl-CoA + NAD+ <=> 3-Oxoadipyl-CoA + NADH + H+ (R06941, EC 1.1.1.157). Catalysed by 3-hydroxybutyryl-CoA dehydrogenase: IJ21_24160.
  Phenylpyruvate <=> L-Phenylalanine. L-Phenylalanine + 2-Oxoglutarate <=> Phenylpyruvate + L-Glutamate (R00694, EC 2.6.1.9). Catalysed by histidinol-phosphate aminotransferase: IJ21_23830, IJ21_31690.
  2-Phenylacetamide => Phenylacetic acid. 2-Phenylacetamide + H2O <=> Phenylacetic acid + Ammonia (R02540, EC 3.5.1.4). Catalysed by amidase: IJ21_32270, IJ21_43070.

The pathway described above: Phenylalanine metabolism - Paenibacillus sp. 32O-W
KEGG pathway pow00360
Class: Metabolism > Amino acid metabolism
